A KEGG organism pathway
Organism: Burkholderia sp. CCGE1003 (Prokaryotes > Bacteria > Betaproteobacteria > Burkholderia)
Derived from the reference map by orthology, which does not show that the pathway is active here.

[Reaction sequence 1]
1. Nitrate => Nitrite. Nitrite + Acceptor + H2O <=> Nitrate + Reduced acceptor (R00798, EC 1.7.99.-). Catalysed by nitrate reductase / nitrite oxidoreductase, alpha subunit: BC1003_4846; nitrate reductase / nitrite oxidoreductase, beta subunit: BC1003_4845; assimilatory nitrate reductase catalytic subunit: BC1003_1357; nitrate reductase gamma subunit: BC1003_4843. Alternatively: Nitrate + Hydroquinone <=> Nitrite + Quinone + H2O (R09497, EC 1.7.5.1). Catalysed by nitrate reductase / nitrite oxidoreductase, alpha subunit: BC1003_4846; nitrate reductase / nitrite oxidoreductase, beta subunit: BC1003_4845; nitrate reductase gamma subunit: BC1003_4843.
2. Nitrite => Ammonia. Ammonia + 3 NAD+ + 2 H2O <=> Nitrite + 3 NADH + 3 H+ (R00787, EC 1.7.1.15, 1.7.1.4). Catalysed by nitrite reductase (NADH) large subunit: BC1003_1354, BC1003_1693; nitrite reductase (NADH) small subunit: BC1003_1355, BC1003_1694; nitrite reductase [NAD(P)H] large subunit: BC1003_1356.

[Further reactions]
- Nitrite => Ammonia. Ammonia + 3 NADP+ + 2 H2O <=> Nitrite + 3 NADPH + 3 H+ (R00789, EC 1.7.1.4). Catalysed by nitrite reductase [NAD(P)H] large subunit: BC1003_1356.
- Carbamoyl phosphate => Carbamate. ATP + Carbamate <=> ADP + Carbamoyl phosphate (R01395, EC 2.7.2.2). Catalysed by carbamate kinase: BC1003_1763.
- Ammonia => L-Glutamine. ATP + L-Glutamate + Ammonia <=> ADP + Orthophosphate + L-Glutamine (R00253, EC 6.3.1.2). Catalysed by glutamine synthetase: BC1003_1140, BC1003_1768.
- L-Glutamate <=> Ammonia. L-Glutamate + NAD+ + H2O <=> 2-Oxoglutarate + Ammonia + NADH + H+ (R00243, EC 1.4.1.2, 1.4.1.3). Catalysed by glutamate dehydrogenase (NAD(P)+): BC1003_2944; glutamate dehydrogenase: BC1003_5269.
- L-Glutamate <=> Ammonia. L-Glutamate + NADP+ + H2O <=> 2-Oxoglutarate + Ammonia + NADPH + H+ (R00248, EC 1.4.1.13, 1.4.1.3). Catalysed by glutamate dehydrogenase (NAD(P)+): BC1003_2944; glutamate synthase (NADPH) large chain: BC1003_3190; glutamate synthase (NADPH) small chain: BC1003_3189.
- L-Glutamine => L-Glutamate. 2 L-Glutamate + NADP+ <=> L-Glutamine + 2-Oxoglutarate + NADPH + H+ (R00114, EC 1.4.1.13). Catalysed by glutamate synthase (NADPH) large chain: BC1003_3190; glutamate synthase (NADPH) small chain: BC1003_3189.
- CO2 => HCO3-. HCO3- + H+ <=> CO2 + H2O (R10092, EC 4.2.1.1). Catalysed by carbonic anhydrase: BC1003_0203, BC1003_2328, BC1003_3732.
- 2-Nitropropane => Nitrite. Ethylnitronate + Oxygen + Reduced FMN <=> Acetaldehyde + Nitrite + FMN + H2O (R00025, EC 1.13.12.16). Catalysed by nitronate monooxygenase: BC1003_0147, BC1003_0182, BC1003_1907.
- Nitrile => Ammonia. Nitrile + 2 H2O <=> Carboxylate + Ammonia (R00540, EC 3.5.5.1). Catalysed by nitrilase: BC1003_4453, BC1003_5798.

[Other genes on the map]
- BC1003_1353: major facilitator superfamily MFS_1 [K02575]
- BC1003_1696: major facilitator superfamily MFS_1 [K02575]
- BC1003_4847: nitrite transporter [K02575]

[Compounds on the reference map, across all species]
Oxygen; CO2; Ammonia; L-Glutamate; Formate; L-Glutamine; Nitrite; Carbamoyl phosphate; Hydroxylamine; Nitrate; HCO3-; Formamide; Nitric oxide; Nitrogen; Nitrile; Nitrous oxide; Cyanate; Carbamate; Hydrazine; Nitroalkane

This pathway is Nitrogen metabolism - Burkholderia sp. CCGE1003.
KEGG pathway bgf00910
Class: Metabolism > Energy metabolism

The biological process of the nitrogen cycle is a complex interplay among different microorganisms catalyzing different reactions, where nitrogen is found in various oxidation states ranging from +5 in nitrate to -3 in ammonia. The core nitrogen cycle involves four reduction pathways and two oxidation pathways. Nitrogen fixation is the process of reducing atmospheric molecular nitrogen to ammonia, a biologically useful reduced form incorporated into amino acids and other vital compounds. The ability of fixing atmospheric nitrogen by the nitrogenase enzyme complex is present in restricted prokaryotes (diazotrophs). The other reduction pathways are assimilatory nitrate reduction and dissimilatory nitrate reduction both for conversion to ammonia, and denitrification. Denitrification is a respiration in which nitrate or nitrite is reduced as a terminal electron acceptor under low oxygen or anoxic conditions, producing gaseous nitrogen compounds (N2, NO and N2O) to the atmosphere. The two oxidation pathways are nitrification and anaerobic ammonium oxidation (anammox). Nitrification is the oxidation of ammonia (NH3) with oxygen into nitrite followed by the oxidation of nitrite into nitrate. The first step is performed by ammonia-oxidizing microorganisms (e.g., Nitrosomonas and Nitrosococcus) and the second step by nitrite-oxidizing microorganisms (e.g., Nitrobacter). Anammox is a biochemical process of oxidizing ammonium (NH4+) into dinitrogen gas (N2) using nitrite as an electron acceptor. It occurs in the anammoxosome, a membrane bound compartment inside the cytoplasm, of anammox bacteria (e.g., Planctomycetes).

[Modules complete in this genome]
- Dissimilatory nitrate reduction, nitrate => ammonia (M00530)

[Related pathways]
- Arginine biosynthesis; Alanine, aspartate and glutamate metabolism; Cyanoamino acid metabolism; Glyoxylate and dicarboxylate metabolism; Methane metabolism; Other carbon fixation pathways
